Fructose and mannose metabolism in an organism or community that the file does not name
Subsystem of NP_bin_67_pep (JianfengLiu1/Biohydrogen_GEMs_iMeta), a genome-scale metabolic model of an organism or community that the file does not name. It holds 6 reactions and 6 genes.
The model file names no subsystems; reactions are grouped by the subsystem or pathway that their identifiers have in BiGG, VMH, KEGG or MetaCyc, so a group may be only a fragment of its pathway.

- CTP + D-Fructose 6-phosphate -> CDP + D-Fructose 1,6-bisphosphate + H+ in the cytosol. CD6P, encoded by NP_bin_67_GM000137.
- D-Fructose 1-phosphate <-> Dihydroxyacetone phosphate + D-Glyceraldehyde in the cytosol. D Fructose 1 phosphate D glyceraldehyde 3 phosphate lyase (EC 4.1.2.13), encoded by NP_bin_67_GM000138. Rhea 30851, 30852; KEGG R02568; MetaNetX MNXR99460.
- D-Fructose 6-phosphate + ITP -> D-Fructose 1,6-bisphosphate + H+ + IDP in the cytosol. ID6P, encoded by NP_bin_67_GM000137.
- GTP + H+ + D-Mannose 1-phosphate -> GDP-D-mannose + Diphosphate in the cytosol. Mannose 1 phosphate guanylyltransferase (EC 2.7.7.13), encoded by NP_bin_67_GM001298. Rhea 15229, 15230; KEGG R00885; MetaNetX MNXR101375.
- NAD+ + D-Sorbitol -> D-Fructose + H+ + NADH in the cytosol. D sorbitol dehydrogenase  D fructose producing (EC 1.1.1.14, 1.1.1.15), encoded by NP_bin_67_GM000015 or NP_bin_67_GM001685 or NP_bin_67_GM001771. Rhea 33031, 33032; KEGG R00875; MetaNetX MNXR104283.
- D-Fructose 6-phosphate + UTP -> D-Fructose 1,6-bisphosphate + H+ + UDP in the cytosol. UTP:D-fructose-6-phosphate 1-phosphotransferase EC:2.7.1.11, encoded by NP_bin_67_GM000137. MetaNetX MNXR105312.